Anthocyanin biosynthesis in Acinetobacter pittii TG6411
Subsystem of Acinetobacter_pittii_TG6411_SEED_model (opencobra/COBRA.papers), a genome-scale metabolic model of Acinetobacter pittii TG6411. It holds 6 reactions and 1 gene.
The model file names no subsystems; reactions are grouped by the subsystem or pathway that their identifiers have in BiGG, VMH, KEGG or MetaCyc, so a group may be only a fragment of its pathway.

reaction | equation | compartment | EC | gene rule | PMID
rxn07670_c0: hydroxycinnamoyl CoA anthocyanidin 3 5 diglucoside 5 O glucoside 6 O hydroxycinnamoyltransferase | 4-Coumaroyl-CoA + Pelargonin ⇌ CoA + Pelargonidin 3-O-beta-D-glucoside 5-O-(6-coumaroyl-beta-D-glucoside) | cytosol_0 | 2.3.1.153 | B801_RS0105400 | -
rxn07721_c0: hydroxycinnamoyl CoA anthocyanidin 3 5 diglucoside 5 O glucoside 6 O hydroxycinnamoyltransferase | Caffeoyl-CoA + Cyanin ⇌ CoA + Cyanidin 3-glucoside 5-caffeoylglucoside | cytosol_0 | 2.3.1.153 | B801_RS0105400 | -
rxn07734_c0: hydroxycinnamoyl CoA anthocyanidin 3 5 diglucoside 5 O glucoside 6 O hydroxycinnamoyltransferase | Caffeoyl-CoA + Delphin ⇌ CoA + Delphinidin 3-glucoside 5-caffoyl-glucoside | cytosol_0 | 2.3.1.153 | B801_RS0105400 | -
rxn07673_c0: hydroxycinnamoyl CoA anthocyanidin 3 5 diglucoside 5 O glucoside 6 O hydroxycinnamoyltransferase | 4-Coumaroyl-CoA + Delphin ⇌ CoA + Delphinidin 3-O-beta-D-glucoside 5-O-(6-coumaroyl-beta-D-glucoside) | cytosol_0 | 2.3.1.153 | B801_RS0105400 | -
rxn07720_c0: hydroxycinnamoyl CoA anthocyanidin 3 5 diglucoside 5 O glucoside 6 O hydroxycinnamoyltransferase | Caffeoyl-CoA + Pelargonin ⇌ CoA + Pelargonidin 3-glucoside 5-caffeoylglucoside | cytosol_0 | 2.3.1.153 | B801_RS0105400 | -
rxn07672_c0: hydroxycinnamoyl CoA anthocyanidin 3 5 diglucoside 5 O glucoside 6 O hydroxycinnamoyltransferase | 4-Coumaroyl-CoA + Cyanin ⇌ CoA + Cyanidin 3-O-beta-D-glucoside 5-O-(6-coumaroyl-beta-D-glucoside) | cytosol_0 | 2.3.1.153 | B801_RS0105400 | -